One subsystem of KBase model GCF_000253275.1, a genome-scale metabolic model of Flavobacterium branchiophilum FL-15: 3 reactions and 3 genes.
The model file names no subsystems; reactions are grouped by the subsystem or pathway that their identifiers have in BiGG, VMH, KEGG or MetaCyc, so a group may be only a fragment of its pathway.

1. ATP:D-fructose-6-phosphate 1-phosphotransferase, EC 2.7.1.11
   ATP + D-fructose-6-phosphate <=> ADP + H+ + D-fructose-1,6-bisphosphate  (cytosol)
   Genes: FBFL15_RS08875
   KEGG R00756

2. D-Fructose-1,6-bisphosphate 1-phosphohydrolase, EC 3.1.3.11
   H2O + D-fructose-1,6-bisphosphate => Phosphate + D-fructose-6-phosphate  (cytosol)
   Genes: FBFL15_RS13775
   KEGG R00762

3. D-fructose-1,6-bisphosphate D-glyceraldehyde-3-phosphate-lyase (glycerone-phosphate-forming), EC 4.1.2.13
   D-fructose-1,6-bisphosphate <=> Glycerone-phosphate + Glyceraldehyde3-phosphate  (cytosol)
   Genes: FBFL15_RS02780
   KEGG R01068

Subsystem: Methane metabolism